KBase model GCF_000299095.1: Alternate Carbon Metabolism
Organism: alpha proteobacterium HIMB5
3 reactions and 3 genes.
The model file names no subsystems; reactions are grouped by the subsystem or pathway that their identifiers have in BiGG, VMH, KEGG or MetaCyc, so a group may be only a fragment of its pathway.

reaction | equation | compartment | EC | gene rule | PMID
Glycolate oxidase | Glycolate + Ubiquinone-8 ⇌ Glyoxalate + Ubiquinol-8 | cytosol | - | HIMB5_RS07060 and HIMB5_RS07065 and HIMB5_RS07070 | -
Glycolate oxidase | Glycolate + Menaquinone 8 → Glyoxalate + Menaquinol 8 | cytosol | - | HIMB5_RS07065 and HIMB5_RS07060 and HIMB5_RS07070 | -
Glycolate oxidase | Glycolate + 2-Demethylmenaquinone 8 → Glyoxalate + 2-Demethylmenaquinol 8 | cytosol | - | HIMB5_RS07065 and HIMB5_RS07060 and HIMB5_RS07070 | -

Genes: HIMB5_RS07060, HIMB5_RS07065, HIMB5_RS07070